585528.15 (emmamglass/bacterialvaginosis_interactions): Reactions with no subsystem
Organism: Gardnerella vaginalis ATCC 14018 = JCM 11026
94 reactions and 49 genes.
The model names genes by KEGG entries, such as gvg:HMPREF0421_20762. These are probably homologs, not this organism's own genes.

1. Atp:L-Selenomethione S-Adenosyltransferase, EC 2.5.1.6
   Selenomethionine + H2O + ATP ⇌ Se-Adenosylselenomethionine + Phosphate + PPi + H+  (cytosol)
   Genes: gvg:HMPREF0421_20762

2. Udp Glucose Nad 6 Oxidoreductase
   UDP-glucose + H2O + NAD → UDPglucuronate + NADH + 4 H+  (cytosol)
   Genes: sst:SSUST3_0748

3. O3-Acetyl-L-serine acetate-lyase (adding hydrogen sulfide), EC 2.5.1.47, 2.5.1.49
   H2S2O3 + O-Acetyl-L-serine + trdrd ⇌ Sulfite + Acetate + H+ + L-Cysteine + trdox  (cytosol)
   Genes: pfla:Pflav_073950 or gvg:HMPREF0421_21031

4. Citrate Oxaloacetate-Lyase (Forming Acetate From The Pro-S Carboxymethyl Group Of Citrate), EC 4.1.3.6
   Citrate ⇌ Acetate + Oxaloacetate  (cytosol)

5. Hydrogen Sulfide Nadp Oxidoreductase
   3 H2O + NADP + H2S ⇌ NADPH + 5 H+ + Sulfite  (cytosol)

6. Protein biosynthesis
   0.05 L-Histidine + 0.05 L-Tryptophan + 0.5 L-Alanine + 0.25 L-Arginine + 0.5 L-Asparagine + 0.5 L-Aspartate + 0.05 L-Cysteine + 0.25 L-Glutamine + 0.5 L-Glutamate + 0.5 Glycine + 0.5 L-Isoleucine + 0.5 L-Leucine + 0.5 L-Lysine + 0.25 L-Methionine + 0.5 L-Phenylalanine + 0.25 L-Proline + 0.5 L-Serine + 0.5 L-Threonine + 0.25 L-Tyrosine + 0.5 L-Valine + H2O + 20 ATP → Protein biosynthesis + 20 ADP + 20 Phosphate  (cytosol)

7. Biomass Reaction
   0.4 Protein biosynthesis + 0.15 RNA transcription + 0.05 DNA replication + 0.05 Lipid + 0.2 Cell Wall polymer + 0.2 Cofactor Pool + 20 H2O + 20 ATP → Biomass + 20 ADP + 20 Phosphate  (cytosol)

8. biotin synthase (ala-L producing)
   L-Cysteine + Dethiobiotin → L-Alanine + 2 H+ + BIOT  (cytosol)

9. N-Acetylmuramoyl-Ala amidohydrolase, EC 3.5.1.28
   N-Acetylmuramoyl-Ala + H2O ⇌ N-Acetyl-D-muramoate + L-Alanine  (cytosol)
   Genes: aur:HMPREF9243_1865 or aft:BBF96_05200 or cth:Cthe_0605 or lagl:BEN83_03485

10. aminopeptidase (met-ala)
   L-met-L-ala + H2O ⇌ L-Alanine + L-Methionine  (cytosol)

11. aminopeptidase (ala-leu)
   L-ala-L-leu + H2O ⇌ L-Alanine + L-Leucine  (cytosol)

12. aminopeptidase (ala-his)
   L-ala-L-his + H2O ⇌ L-Alanine + L-Histidine  (cytosol)

13. aminopeptidase (ala-gln)
   L-ala-L-gln + H2O ⇌ L-Alanine + L-Glutamine  (cytosol)

14. Cofactor Pool
   0.005 ABEE + 0.005 Mn2+ + 0.005 Na+ + 0.005 Ca2+ + 0.005 Fe2+ + 0.005 BIOT + 0.005 PAN + 0.005 Pyridoxol + 0.005 Folate + 0.005 Nicotinamide + 0.005 Riboflavin + 0.005 Thiamin + 0.005 Co2+ + 0.005 Mg + 0.005 K+ + 0.005 Cl- + 0.005 Acetyl-CoA + 0.0005 CoA + 0.0005 FAD + 0.005 NAD + 0.005 NADH + 0.005 NADP + 0.005 NADPH + 0.005 ATP + 0.005 ADP + 0.5 Phosphate + 0.005 PPi + 0.005 GTP + 0.005 GDP → Cofactor Pool  (cytosol)

15. Glycodeoxycholate amidohydrolase, EC 3.5.1.24
   Glycodeoxycholate + H2O ⇌ Deoxycholate + Glycine  (cytosol)
   Genes: metg:HT051_02635

16. Taurodeoxycholate amidohydrolase, EC 3.5.1.24
   Taurodeoxycholate + H2O ⇌ Taurine + Deoxycholate  (cytosol)
   Genes: metg:HT051_02635

17. Pled, EC 2.7.7.65
   2 GTP ⇌ cdiGMP + 2 PPi + 2 H+  (cytosol)
   Genes: pcay:FRD00_28285 or bmx:BMS_2753 or cap:CLDAP_13880 or bsed:DN745_08300 or mbu:Mbur_1899 or gba:J421_2715

18. Os03g0599800 protein, EC 5.4.99.30
   UDP-L-arabinofuranose ⇌ UDP-L-arabinose  (cytosol)
   Genes: gvg:HMPREF0421_20414 or lacy:A4V08_23345

19. ATP:adenylylsulfate 3'-phosphotransferase, EC 2.7.1.25
   Adenylylselenate + ATP ⇌ 3'-Phosphoadenylylselenate + ADP + H+  (cytosol)
   Genes: abq:ABAZ39_06030 or azt:TSH58p_03810 or gak:X907_0578 or rpe:RPE_1761 or pmob:HG718_01310

20. rxn11637
   NADPH + 3'-Phosphoadenylylselenate ⇌ NADP + Adenosine 3-5-bisphosphate + H+ + Selenite  (cytosol)

21. 3'(2'),5'-BISPHOSPHATE-NUCLEOTIDASE-RXN, EC 3.1.3.7
   Adenosine 3-5-bisphosphate + H2O → Phosphate + AMP  (cytosol)
   Genes: dal:Dalk_2742 or gvg:HMPREF0421_20492 or kst:KSMBR1_2007

22. Hydrogen selenide:NADP+ oxidoreductase, EC 1.8.1.2
   3 H2O + 3 NADPH + Selenide ⇌ 3 NADP + 10 H+ + Selenite  (cytosol)

23. Monocarboxylic acid amide amidohydrolase, EC 3.5.1.4
   Monocarboxylic acid amide + H2O ⇌ Carboxylic acid + NH3  (cytosol)
   Genes: lagg:B0E33_10030 or vei:Veis_0353

24. 2-dehydro-L-idonate:NADP+ 5-oxidoreductase, EC 1.1.1.274
   2-Dehydro-D-galactonate + NADP ⇌ 2,5-diketo-D-gluconate + NADPH + H+  (cytosol)
   Genes: gvg:HMPREF0421_20375

25. tRNA-guanine:queuine tRNA-ribosyltransferase, EC 2.4.2.29
   Base Q + tRNA guanine ⇌ tRNA queuine + Guanine  (cytosol)
   Genes: gvh:HMPREF9231_0066

26. Glucose 6-Phosphate Dehydrogenase (G6P-A), EC 1.1.1.49
   6-O-phosphonato-alpha-D-glucopyranose + NADP ⇌ NADPH + H+ + 6-phospho-D-glucono-1-5-lactone  (cytosol)
   Genes: gvg:HMPREF0421_21326

27. Se-Adenosylselenohomocysteine hydrolase, EC 3.3.1.1
   Se-Adenosylselenohomocysteine + H2O ⇌ Selenohomocysteine + Adenosine  (cytosol)
   Genes: gvg:HMPREF0421_20382

28. ATP:N-acetyl-D-glucosamine 1-phosphotransferase, EC 2.7.1.162
   ATP + N-Acetyl-beta-D-glucosamine ⇌ 2-acetamido-2-deoxy-1-O-phosphonato-alpha-D-glucopyranose + ADP + H+  (cytosol)
   Genes: mro:MROS_1678

29. Alpha-Amylase, Amy3, Putative / 1,4-Alpha-D-Glucan Glucanohydrolase, Putative, EC 3.2.1.1
   Starch ⇌ Dextrin  (cytosol)
   Genes: gvg:HMPREF0421_20579 or gvg:HMPREF0421_20243

30. CTP:tRNA cytidylyltransferase, EC 2.7.7.72
   tRNA with a 3' cytidine + CTP ⇌ tRNA with a 3' CC + PPi + H+  (cytosol)
   Genes: chu:CHU_2535

31. ATP:tRNA adenylyltransferase, EC 2.7.7.72
   tRNA with a 3' CC + ATP ⇌ tRNA with a 3' CCA end + PPi + H+  (cytosol)
   Genes: chu:CHU_2535

32. dTDPglucose 4-epimerase, EC 5.1.3.2
   dTDPglucose ⇌ dTDP-galactose  (cytosol)
   Genes: con:TQ29_09885 or gvg:HMPREF0421_21174

33. Cyanoglycoside glucohydrolase, EC 3.2.1.21
   Cyanoglycoside + H2O ⇌ Cyanohydrin + D-Glucose  (cytosol)
   Genes: now:GBF35_11770 or noa:BKM31_32915

34. B-Galactosidase, EC 3.2.1.108, 3.2.1.23
   D-Glucose + Galactose → LACT + H2O  (cytosol)
   Genes: alus:STSP2_02529 or gvg:HMPREF0421_21247 or lrs:PX52LOC_03356 or gvg:HMPREF0421_20100 or bbp:BBPR_0482

35. biotin carboxylase, EC 6.3.4.14
   ATP + H2CO3 + Holo-[carboxylase] ⇌ Carboxybiotin-carboxyl-carrier protein + ADP + Phosphate + H+  (cytosol)
   Genes: gvg:HMPREF0421_21230

36. Fructokinase, EC 2.7.1.1, 2.7.1.4
   ATP + D-Fructose ⇌ ADP + H+ + D-fructose-6-phosphate  (cytosol)
   Genes: gvh:HMPREF9231_0350

37. Udp-Glucose:1,2-Diacyl-3-O-(Alpha-D-Glucopyranosyl)-Sn-Glycerol (1->2) Glucosyltransferase, EC 2.4.1.208
   1,2-Diacyl-3-O-(alpha-D-glucopyranosyl)-sn-glycerol + UDP-glucose ⇌ Glcalpha1->2Glcalpha1->3acyl2Gro + UDP  (cytosol)
   Genes: fma:FMG_0874

38. (S)-2-Acetolactate pyruvate-lyase (carboxylating), EC 2.2.1.6
   2-Hydroxyethyl-ThPP + Pyruvate ⇌ (2S)-2-hydroxy-2-methyl-3-oxobutanoate + TPP  (cytosol)
   Genes: gvg:HMPREF0421_20896

39. (S)-2-Aceto-2-hydroxybutanoate pyruvate-lyase (carboxylating), EC 2.2.1.6
   2-Oxobutyrate + 2-Hydroxyethyl-ThPP ⇌ 2-Aceto-2-hydroxybutanoate + TPP  (cytosol)
   Genes: gvg:HMPREF0421_20896

40. 2-Acetolactate pyruvate-lyase (carboxylating), EC 2.2.1.6
   Pyruvate + 2-Hydroxyethyl-ThPP ⇌ TPP + ALCTT  (cytosol)
   Genes: gvg:HMPREF0421_20896

41. R05617_c
   14 Farnesylfarnesylgeraniol + 37 1-4-Dihydroxy-2-naphthoate ⇌ 27 CO2 + 14 PPi + 135 H+ + 47 2dmmq7  (cytosol)
   Genes: gvg:HMPREF0421_20560

42. Ornithine Ketoacid Aminotransferase, EC 2.6.1.13
   Ornithine + p-hydroxyphenylpyruvate ⇌ L-Tyrosine + L-Glutamate5-semialdehyde  (cytosol)

43. Fatty acid oxidation (double bond on odd num. carbon), peroxisomal
   Tetradecenoyl-CoA + 6 H2O + 6 NAD + 5 O2 + 6 CoA ⇌ 6 NADH + 7 Acetyl-CoA + 5 H2O2 + 7 H+  (cytosol)

44. fatty acid oxidation (tetradecansoyl-CoA), peroxisomal
   3 H2O + 3 NAD + 3 O2 + 3 CoA + Lignoceroyl-CoA ⇌ 3 NADH + 3 Acetyl-CoA + 3 H2O2 + 3 H+ + strcoa  (cytosol)

45. stearoyl-1-acylglycerol-3-phosphate O-acyltransferase, EC 2.3.1.51
   H+ + strcoa + 1-octadecanoyl-sn-glycerol 3-phosphate ⇌ 1,2-dioctadecanoyl-sn-glycerol 3-phosphate + CoA  (cytosol)

46. cardiolipin hydrolase (periplasm, n-C18:0)
   cardiolipin tetraoctadecanoyl + H2O ⇌ 1,2-dioctadecanoyl-sn-glycerol 3-phosphate + Phosphatidylglycerol dioctadecanoyl  (cytosol)

47. Lipid composition
   0.005 Phosphatidylglycerophosphate ditetradecanoyl + 0.005 Phosphatidylglycerophosphate dihexadecanoyl + 0.005 Phosphatidylglycerol dioctadecanoyl + 0.005 Diglucosyl-1,2 dimyristoylglycerol + 0.005 Monoglucosyl-1,2 dimyristoylglycerol + 0.005 Diglucosyl-1,2 dipalmitoylglycerol + 0.005 Monoglucosyl-1,2 dipalmitoylglycerol → Lipid  (cytosol)

48. cardiolipin synthase (periplasmic, n-C18:0)
   2 Phosphatidylglycerol dioctadecanoyl ⇌ cardiolipin tetraoctadecanoyl + Glycerol  (cytosol)

49. acyl carrier protein synthase, mitochondrial
   H2O + CoA → Adenosine 3-5-bisphosphate + 2 H+ + Phosphopantetheine  (cytosol)

50. Phosphatidylglycerol synthase (n-C16:0), EC 2.7.8.5
   CDP-1,2-dihexadecanoylglycerol + Glycerol-3-phosphate ⇌ CMP + Phosphatidylglycerophosphate dihexadecanoyl  (cytosol)

51. myristoyl-UDP-glucosyltransferase (monoglucosyl)
   1,2-Diacyl-sn-glycerol ditetradecanoyl + UDP-glucose ⇌ UDP + Monoglucosyl-1,2 dimyristoylglycerol  (cytosol)

52. myristoyl-UDP-glucosyltransferase (diglucosyl)
   UDP-glucose + Monoglucosyl-1,2 dimyristoylglycerol ⇌ UDP + Diglucosyl-1,2 dimyristoylglycerol  (cytosol)

53. Nicotinate Nucleotide Pyrophosphate Phosphoribosyltransferase Carboxylating
   3 Quinolinate + H+ + 5 PRPP → 6 PPi + 13 CO + 3 Nicotinate ribonucleotide  (cytosol)

54. Peptidoglycan synthesis
   Undecaprenyl-diphospho-N-acetylmuramoyl-(N-acetylglucosamine)-L-alanyl-gamma-D-glutamyl-L-lysyl-D-alanyl-D-alanine + Undecaprenyl-diphospho-N-acetylmuramoyl--N-acetylglucosamine-L-ala-D-glu-meso-2-6-diaminopimeloyl-D-ala-D-ala + 4 ATP + H2O → generic peptidoglycan (mass) + Bactoprenyl diphosphate + 0.5 D-Alanine + 4 ADP + 4 Phosphate  (cytosol)

55. UDP-N-acetylmuramoyl-L-alanyl-D-gamma-glutamyl-meso-2,6-diaminopimelate-D-alanine L,D-carboxypeptidase
   UDP-N-acetylmuramoyl-L-alanyl-D-gamma-glutamyl-meso-2,6-diaminopimelate-D-alanine + H2O ⇌ D-Alanine + UDP-N-acetylmuramoyl-L-alanyl-D-gamma-glutamyl-meso-2-6-diaminopimelate  (cytosol)

56. undecaprenyl-diphosphate synthase
   (E,E,E,E,E,E,E,Z,Z) Decaprenyl diphosphate + Isopentenyldiphosphate ⇌ PPi + H+ + Bactoprenyl diphosphate  (cytosol)

57. Gram positive cell wall biosynthesis
   0.05 Teichoic acid + 1.5 generic peptidoglycan (mass) → Cell Wall polymer  (cytosol)

58. diacylglycerol kinase (n-C14:0), EC 2.7.1.107
   ATP + 1,2-Diacyl-sn-glycerol ditetradecanoyl ⇌ 1,2-ditetradecanoyl-sn-glycerol 3-phosphate + ADP  (cytosol)

59. CDP-Diacylglycerol pyrophostatase (n-C14:0), EC 3.6.1.26
   CDP-1,2-ditetradecanoylglycerol + H2O ⇌ CMP + H+ + 1,2-ditetradecanoyl-sn-glycerol 3-phosphate  (cytosol)

60. 1-tetradecanoyl-sn-glycerol 3-phosphate O-acyltransferase (n-C14:0), EC 2.3.1.51
   1-tetradecanoyl-sn-glycerol 3-phosphate + H+ + Myristoyl-ACP ⇌ 1,2-ditetradecanoyl-sn-glycerol 3-phosphate + ACP  (cytosol)

61. RXN-5741, EC 6.2.1.20, 6.2.1.47
   octanoate + ATP + ACP ⇌ PPi + AMP + H+ + Octanoyl-ACP  (cytosol)

62. glycerol-3-phosphate acyltransferase (C14:0), EC 2.3.1.15
   Glycerol-3-phosphate + Myristoyl-ACP ⇌ 1-tetradecanoyl-sn-glycerol 3-phosphate + ACP  (cytosol)

63. L-Aspartate:ammonia ligase (ADP-forming), EC 6.3.1.4
   ATP + NH3 + L-Aspartate → L-Asparagine + ADP + Phosphate + H+  (cytosol)

64. Decaprenyl diphosphate synthase
   7 Isopentenyldiphosphate + Farnesyldiphosphate ⇌ (E,E,E,E,E,E,E,Z,Z) Decaprenyl diphosphate + 7 PPi + 7 H+  (cytosol)

65. Protoporphyrinogen oxidase, EC 1.3.3.4
   3 O2 + 6 H+ + ProtoporphyrinogenIX ⇌ 6 H2O + Protoporphyrin  (cytosol)

66. protoporphyrinogen oxidase anaerobic
   ProtoporphyrinogenIX ⇌ 6 H+ + Protoporphyrin  (cytosol)

67. fatty-acid--CoA ligase (n-C24:0), peroxisomal
   ATP + CoA + tetracosanoate → Lignoceroyl-CoA + PPi + AMP + H+  (cytosol)

68. rxn11511, EC 3.5.-.-
   Fructoselysine 6-phosphate + H2O ⇌ L-Lysine + D-glucose-6-phosphate  (cytosol)

69. Teichoic acid biosynthesis
   N-Acetyl-beta-D-mannosaminyl-1,4-N-acetyl-D- glucosaminyldiphosphoundecaprenol + CDPglycerol → CMP + Teichoic acid  (cytosol)

70. aminopeptidase (pro-gly), EC 3.4.11.2
   L-Prolinylglycine + H2O → Glycine + 2 H+ + L-Proline  (cytosol)

71. CDP-Diacylglycerol pyrophostatase (n-C16:0), EC 3.6.1.26
   CDP-1,2-dihexadecanoylglycerol + H2O ⇌ CMP + H+ + 1,2-dihexadecanoyl-sn-glycerol 3-phosphate  (cytosol)

72. palmitoyl-1-acylglycerol-3-phosphate O-acyltransferase, EC 2.3.1.51
   1-hexadecanoyl-sn-glycerol 3-phosphate + Palmitoyl-CoA ⇌ 1,2-dihexadecanoyl-sn-glycerol 3-phosphate + CoA  (cytosol)

73. diacylglycerol kinase (n-C16:0), EC 2.7.1.107
   1,2-Diacyl-sn-glycerol dihexadecanoyl + ATP ⇌ ADP + 1,2-dihexadecanoyl-sn-glycerol 3-phosphate  (cytosol)

74. (E)-Octaprenyl-Diphosphate:Isopentenyl-Diphosphate Octaprenyltranstransferase, EC 2.5.1.-, 2.5.1.84, 2.5.1.85
   Isopentenyldiphosphate + Farnesylfarnesylgeraniol → Solanesyl diphosphate + PPi + H+  (cytosol)

75. OPPSYN-RXN, EC 2.5.1.-
   Isopentenyldiphosphate + Solanesyl diphosphate → PPi + H+ + (2E,6E,10E,14E,18E,22E,26E,30E,34E)-3,7,11,15,19,23,27,31,35,39-decamethyltetraconta-2,6,10,14,18,22,26,30,34,38-decaen-1-yl diphosphate  (cytosol)

76. undecaprenyl-diphosphate synthase
   (2E,6E,10E,14E,18E,22E,26E,30E,34E)-3,7,11,15,19,23,27,31,35,39-decamethyltetraconta-2,6,10,14,18,22,26,30,34,38-decaen-1-yl diphosphate + Isopentenyldiphosphate → PPi + H+ + Bactoprenyl diphosphate  (cytosol)

77. NAD kinase (dTTP), EC 2.7.1.23
   NAD + TTP ⇌ NADP + H+ + dTDP  (cytosol)

78. Aldehyde Dehydrogenase [Nad(P)+], EC 1.2.1.3, 1.2.1.5
   NADH + octanoate → H2O + NAD + 6 H+ + alpha-Tolualdehyde  (cytosol)

79. Sodium Pump, EC 3.6.3.9, 7.2.2.l
   H2O [extracellular] + ATP [cytosol] + 2 K+ [extracellular] + 3 Na+ [extracellular] ⇌ ADP [cytosol] + Phosphate [cytosol] + H+ [cytosol] + 2 K+ [cytosol] + 3 Na+ [cytosol]

80. UTP:Sedoheptulose 7-phosphate 1-phosphotransferase, EC 2.7.1.11
   UTP + Sedoheptulose7-phosphate ⇌ UDP + H+ + Sedoheptulose 1,7-bisphosphate  (cytosol)

81. CTP:Sedoheptulose 7-phosphate 1-phosphotransferase, EC 2.7.1.11
   CTP + Sedoheptulose7-phosphate ⇌ H+ + CDP + Sedoheptulose 1,7-bisphosphate  (cytosol)

82. 5',5'''-P-1,P-4-tetraphosphate phosphorylase
   ADP + GTP + H+ ⇌ H2O + Phosphate + AppppA  (cytosol)

83. Phosphatidylglycerol synthase (n-C14:0), EC 2.7.8.5
   Glycerol-3-phosphate + CDP-1,2-ditetradecanoylglycerol ⇌ CMP + Phosphatidylglycerophosphate ditetradecanoyl  (cytosol)

84. UDP-N-acetylmuramate:L-alanyl-gamma-D-glutamyl-meso-diaminopimelate-D-alanine ligase
   ATP + UDP-MurNAc + L-alanine-D-glutamate-meso-2,6-diaminoheptanedioate-D-alanine ⇌ ADP + Phosphate + H+ + UDP-N-acetylmuramoyl-L-alanyl-D-gamma-glutamyl-meso-2,6-diaminopimelate-D-alanine  (cytosol)

85. palmitoyl-UDP-glucosyltransferase (monoglucosyl)
   UDP-glucose + 1,2-Diacyl-sn-glycerol dihexadecanoyl ⇌ UDP + Monoglucosyl-1,2 dipalmitoylglycerol  (cytosol)

86. palmitoyl-UDP-glucosyltransferase (diglucosyl)
   Monoglucosyl-1,2 dipalmitoylglycerol + UDP-glucose ⇌ Diglucosyl-1,2 dipalmitoylglycerol + UDP  (cytosol)

87. Glycerol-3-Phosphate: Acyl-Coa Acyltransferase (16:0), EC 2.3.1.15
   H+ + Glycerol-3-phosphate + Palmitoyl-CoA ⇌ CoA + 1-hexadecanoyl-sn-glycerol 3-phosphate  (cytosol)

88. RNA transcription
   0.5 CTP + 0.5 UTP + 2 ATP + 0.5 GTP + H2O → RNA transcription + 2 ADP + 2 Phosphate + PPi  (cytosol)

89. DNA replication
   dATP + 0.5 dCTP + TTP + 0.5 dGTP + 4 ATP + H2O → DNA replication + 4 ADP + 4 Phosphate + PPi  (cytosol)

90. rxn40643_c, EC 1.14.14.47
   3 Reduced-flavodoxins + 4 O2 + 2 L-Arginine + 4 H+ ⇌ 2 NO + 3 Oxidized-flavodoxins + 4 H2O + 2 Citrulline  (cytosol)

91. indolepyruvate ferredoxin oxidoreductase (phenylpyvurate)
   2 ferredoxin (oxidized) 2[4Fe-4S] + CoA + Phenylpyruvate ⇌ 2 ferredoxin (reduced) 2[4Fe-4S] + CO2 + H+ + Phenylacetyl-CoA  (cytosol)

92. nitrogenase
   32 H2O + 32 ATP + N2 + 8 ferredoxin (reduced) 2[4Fe-4S] ⇌ 32 ADP + 32 Phosphate + 2 NH3 + 22 H+ + H2 + 8 ferredoxin (oxidized) 2[4Fe-4S]  (cytosol)

93. rxn41598_c, EC 1.18.6.2
   40 H2O + 40 ATP + N2 + 12 Reduced-ferredoxins ⇌ 40 ADP + 40 Phosphate + 2 NH3 + 26 H+ + 3 H2 + 12 Oxidized-ferredoxins  (cytosol)

94. rxn41785_c, EC 1.17.1.11
   2 Oxidized-ferredoxins + NAD + 2 Formate ⇌ 2 Reduced-ferredoxins + NADH + 2 CO2 + H+  (cytosol)

Genes: gvg:HMPREF0421_20762, dal:Dalk_2742, gvg:HMPREF0421_20492, kst:KSMBR1_2007, sst:SSUST3_0748, pfla:Pflav_073950, gvg:HMPREF0421_21031, alus:STSP2_02529, gvg:HMPREF0421_21247, lrs:PX52LOC_03356, gvg:HMPREF0421_20100, bbp:BBPR_0482, metg:HT051_02635, pcay:FRD00_28285, bmx:BMS_2753, cap:CLDAP_13880, bsed:DN745_08300, mbu:Mbur_1899, gba:J421_2715, aur:HMPREF9243_1865, aft:BBF96_05200, cth:Cthe_0605, lagl:BEN83_03485, gvg:HMPREF0421_20414, lacy:A4V08_23345, abq:ABAZ39_06030, azt:TSH58p_03810, gak:X907_0578, rpe:RPE_1761, pmob:HG718_01310, lagg:B0E33_10030, vei:Veis_0353, gvg:HMPREF0421_20375, gvh:HMPREF9231_0066, gvg:HMPREF0421_21326, gvg:HMPREF0421_20382, mro:MROS_1678, gvg:HMPREF0421_20579, gvg:HMPREF0421_20243, chu:CHU_2535, con:TQ29_09885, gvg:HMPREF0421_21174, now:GBF35_11770, noa:BKM31_32915, gvg:HMPREF0421_21230, gvh:HMPREF9231_0350, fma:FMG_0874, gvg:HMPREF0421_20896, gvg:HMPREF0421_20560